1260.0 (lanl/friendlyNets): genome-scale metabolic model of Finegoldia magna
File 1260.0.xml in the GitHub repository lanl/friendlyNets.

The model has 740 reactions, 727 metabolites and 442 genes. Metabolites by compartment: cytosol 648, extracellular space 79.
The model file names no subsystems; reactions are grouped by the subsystem or pathway that their identifiers have in BiGG, VMH, KEGG or MetaCyc, so a group may be only a fragment of its pathway.

Subsystems (reactions, genes):
- Reactions with no subsystem: 137, 157
- Transport: 85, 64
- Exchange and demand reactions: 82, 0
- Purine metabolism: 57, 33
- Pyrimidine metabolism: 51, 26
- Glycine, serine and threonine metabolism: 19, 20
- Porphyrin and chlorophyll metabolism: 16, 1
- Folate biosynthesis: 13, 9
- Phenylalanine, tyrosine and tryptophan biosynthesis: 12, 14
- Terpenoid backbone biosynthesis: 12, 7
- Nicotinate and nicotinamide metabolism: 11, 9
- Ubiquinone and other terpenoid-quinone biosynthesis: 11, 2
- Pantothenate and CoA biosynthesis: 10, 6
- Thiamine metabolism: 10, 6
- Cysteine and methionine metabolism: 9, 6
- Glycolysis / Gluconeogenesis: 9, 13
- Amino sugar and nucleotide sugar metabolism: 9, 6
- Alanine, aspartate and glutamate metabolism: 9, 9
- One carbon pool by folate: 9, 7
- Pentose phosphate pathway: 8, 7
- Peptidoglycan biosynthesis: 7, 5
- Arginine and proline metabolism: 7, 7
- Fatty acid biosynthesis: 6, 2
- Starch and sucrose metabolism: 5, 5
- Pyruvate metabolism: 5, 5
- Vitamin B6 metabolism: 5, 4
- Methane metabolism: 4, 3
- Fructose and mannose metabolism: 4, 5
- Valine, leucine and isoleucine degradation: 4, 2
- Glyoxylate and dicarboxylate metabolism: 4, 5
- Propanoate metabolism: 4, 7
- Lysine biosynthesis: 4, 2
- Sulfur metabolism: 4, 2
- molybdenum cofactor biosynthesis: 4, 5
- Glycerophospholipid metabolism: 3, 1
- Biotin metabolism: 3, 1
- superpathway of chorismate metabolism: 3, 1
- D-Glutamine and D-glutamate metabolism: 3, 3
- Phenylalanine metabolism: 3, 3
- ubiquinol-8 biosynthesis (eukaryotic): 3, 0
- glycine biosynthesis II: 3, 0
- mevalonate pathway III (archaea): 3, 0
- Glutathione metabolism: 2, 2
- Lysine degradation: 2, 1
- Pentose and glucuronate interconversions: 2, 2
- Taurine and hypotaurine metabolism: 2, 2
- Fatty Acid Degradation: 2, 1
- Citrate cycle (TCA cycle): 2, 2
- Riboflavin metabolism: 2, 1
- Carbon fixation in photosynthetic organisms: 2, 2
- Streptomycin biosynthesis: 2, 2
- Galactose metabolism: 2, 4
- Lipoic acid metabolism: 2, 1
- Nitrogen metabolism: 2, 1
- D-Alanine metabolism: 2, 2
- thiazole biosynthesis II (aerobic bacteria): 2, 2
- bis(guanylyl molybdenum cofactor) biosynthesis: 2, 1
- dissimilatory sulfate reduction II (to thiosulfate): 2, 0
- L-methionine biosynthesis I: 2, 0
- Biosynthesis of siderophore group nonribosomal peptides: 1, 3
- S-adenosyl-L-methionine cycle I: 1, 1
- (aminomethyl)phosphonate degradation: 1, 1
- spermine and spermidine degradation I: 1, 1
- glycerol degradation I: 1, 1
- Aminoacyl-tRNA biosynthesis: 1, 1
- Histidine metabolism: 1, 1
- rubber biosynthesis: 1, 1
- Butanoate metabolism: 1, 1
- glycerol degradation V: 1, 2
- ophiobolin F biosynthesis: 1, 1
- Fatty acid elongation: 1, 1
- Selenocompound metabolism: 1, 1
- beta-Alanine metabolism: 1, 1
- Lipopolysaccharide biosynthesis: 1, 1
- 9-decynoate biosynthesis: 1, 1
- sedoheptulose bisphosphate bypass: 1, 1
- Glycerolipid metabolism: 1, 1
- thiamine diphosphate biosynthesis I (E. coli): 1, 2
- cytidylyl molybdenum cofactor biosynthesis: 1, 1
- thiazole biosynthesis I (facultative anaerobic bacteria): 1, 1
- guanylyl molybdenum cofactor biosynthesis: 1, 1
- pyruvate fermentation to acetate and lactate I: 1, 1
- methylerythritol phosphate pathway I: 1, 1
- glycogen degradation I: 1, 2
- Valine, leucine and isoleucine biosynthesis: 1, 0
- Tryptophan metabolism: 1, 0
- L-lysine degradation VII: 1, 0
- poly(ribitol phosphate) wall teichoic acid biosynthesis I (B. subtilis): 1, 0
- Synthesis and degradation of ketone bodies: 1, 0
- enterobacterial common antigen biosynthesis: 1, 0
- trehalose biosynthesis I: 1, 0
- Tyrosine metabolism: 1, 0
- mixed acid fermentation: 1, 0
- L-cysteine degradation II: 1, 0
- ATP biosynthesis: 1, 0

Biomass reaction biomass: 0.00719528 Siroheme + 0.00719528 Calomide + 0.00719528 Mn2+ + 0.00309563 glycerol teichoic acid (n=45), linked, unsubstituted + 0.0251172 Phosphatidylglycerol dioctadecanoyl + 0.00309563 Stearoyllipoteichoic acid (n=24), linked, unsubstituted + 0.00719528 Sulfate + 0.00309563 Stearoyllipoteichoic acid (n=24), linked, glucose substituted + 0.0251172 phosphatidylethanolamine dioctadecanoyl + 0.00719528 Heme + 0.0251172 Stearoylcardiolipin (B. subtilis) + 0.00309563 Stearoyllipoteichoic acid (n=24), linked, N-acetyl-D-glucosamine + 0.00309563 glycerol teichoic acid (n=45), linked, D-ala substituted + 0.00309563 tcam + 0.00719528 Ca2+ + 0.00719528 Menaquinone 8 + 0.00309563 Stearoyllipoteichoic acid (n=24), linked, D-alanine substituted + 0.00719528 5-Methyltetrahydrofolate + 0.00309563 glycerol teichoic acid (n=45), linked, glucose substituted + 0.00719528 Ubiquinone-8 + 0.00719528 2-Demethylmenaquinone 8 + 0.0116907 dGTP + 0.00719528 S-Adenosyl-L-methionine + 0.409331 Glycine + 0.176189 L-Phenylalanine + RNA transcription + Protein biosynthesis + 0.161028 L-Proline + 0.00719528 Tetrahydrofolate + 0.00719528 FAD + 0.0544956 L-Tryptophan + 0.0151845 TTP + 0.0424026 GTP + 0.11104 L-Tyrosine + 0.186842 L-Threonine + 0.267561 L-Alanine + 0.0261242 CTP + 0.261005 L-Glutamine + 41.2914 ATP + 0.00719528 NADP + 0.056954 L-Cysteine + 0.00719528 Fe2+ + 0.00719528 BIOT + 0.193398 L-Arginine + 0.00719528 Putrescine + 0.34746 L-Leucine + 0.00719528 UDP-N-acetylglucosamine + 0.00719528 CoA + 0.00719528 ACP + 0.00719528 Spermidine + 0.148326 L-Aspartate + 0.00719528 TPP + 0.00719528 Mg + 0.00309563 Bactoprenyl diphosphate + 0.00719528 NAD + DNA replication + 0.261005 L-Glutamate + 0.00309563 Peptidoglycan polymer (n subunits) + 0.0151845 dATP + 0.00719528 FMN + 0.00719528 K+ + 0.216753 L-Serine + 0.00719528 GSH + 0.00719528 Zn2+ + 0.307716 L-Valine + 0.148326 L-Asparagine + 41.257 H+ + 0.0819482 L-Histidine + 0.113498 L-Methionine + 0.00719528 Cl- + 0.0116907 dCTP + 0.00719528 Riboflavin + 0.270429 L-Isoleucine + 0.0282247 UTP + 0.00719528 fe3 + 0.323695 L-Lysine + 0.00719528 10-Formyltetrahydrofolate + 0.00719528 Co2+ + 0.00719528 Cu2+ + 0.00719528 Pyridoxal phosphate => 0.00719528 Cobinamide + 0.00719528 Dimethylbenzimidazole + Biomass + 41.2498 Phosphate + 0.00719528 apo-ACP + 41.257 ADP + 0.0123825 Peptidoglycan polymer (n-1 subunits) + 45.354 H2O + 0.184897 PPi